# Sulfur cycle - Hydrocurvibacter sulfurireducens
KEGG pathway hsj01320
Organism: Hydrocurvibacter sulfurireducens (Prokaryotes > Bacteria > Campylobacterota > Hydrocurvibacte)
Projected from a reference pathway through KEGG orthologs, so not all of it need apply to this organism.
Only part of this genome's gene assignments is listed here.
Class: Pathway map

Reactions
- Sulfate => Adenylyl sulfate. ATP + Sulfate <=> Diphosphate + Adenylyl sulfate (R00529, EC 2.7.7.4). Catalysed by sulfate adenylyltransferase subunit 1: cysN (WCY03_03755); sulfate adenylyltransferase subunit 2: cysD (WCY03_03750); sulfate adenylyltransferase: WCY03_03670.
- Adenylyl sulfate => 3'-Phosphoadenylyl sulfate. ATP + Adenylyl sulfate <=> ADP + 3'-Phosphoadenylyl sulfate (R00509, EC 2.7.1.25). Catalysed by adenylylsulfate kinase: cysC (WCY03_03745), cysC (WCY03_03760).
- Thiosulfate => Sulfate. Thiosulfate + 5 H2O + 8 Ferricytochrome c <=> 2 Sulfate + 8 Ferrocytochrome c + 10 H+ (R10151). Catalysed by sulfane dehydrogenase subunit SoxC: soxC (WCY03_10860); sulfur-oxidizing protein SoxZ: soxZ (WCY03_10875).
- Hydrogen sulfide => L-Cysteine. O-Acetyl-L-serine + Hydrogen sulfide <=> L-Cysteine + Acetate (R00897, EC 2.5.1.47). Catalysed by cysteine synthase: cysK (WCY03_09640).
- Links Tetrathionate and Thiosulfate. Tetrathionate + 2 e- <=> 2 Thiosulfate (R10150). Catalysed by tetrathionate reductase subunit B: WCY03_08570.

Modules complete in this genome
- Cysteine biosynthesis, serine => cysteine (M00021)
